CMP phosphorylation in an organism or community that the file does not name
Subsystem of C_beijerinckii_13821 (DriesClose/Validation-PaRMMoSaHN), a genome-scale metabolic model of an organism or community that the file does not name. It holds 14 reactions and 3 genes.

1. ATP:2'-deoxy-5-hydroxymethylcytidine-5'-diphosphate phosphotransferase (rxn00107_c0), EC 2.7.4.6
   ATP + 2'-Deoxy-5-hydroxymethylcytidine-5'-diphosphate <-> ADP + 2'-Deoxy-5-hydroxymethylcytidine-5'-triphosphate  (cytosol)
   Genes: EGBHEG_10225
   KEGG R00139; MetaNetX MNXR106405

2. ATP:UDP phosphotransferase (rxn00117_c0), EC 2.7.4.6
   ATP + UDP <-> ADP + UTP  (cytosol)
   Genes: EGBHEG_10225
   KEGG R00156; MetaNetX MNXR101935

3. ATP:GDP phosphotransferase (rxn00237_c0), EC 2.7.4.6
   ATP + GDP <-> ADP + GTP  (cytosol)
   Genes: EGBHEG_10225
   KEGG R00330; MetaNetX MNXR96119

4. ATP:nucleoside-diphosphate phosphotransferase (rxn00238_c0), EC 2.7.4.6
   ATP + NDP <-> ADP + NTP  (cytosol)
   Genes: EGBHEG_10225
   KEGG R00331; MetaNetX MNXR106478

5. ATP:CMP phosphotransferase (rxn00364_c0), EC 2.7.4.22, 2.7.4.14, 2.7.4.5
   H+ + ATP + CMP -> ADP + CDP  (cytosol)
   Genes: EGBHEG_03945 or EGBHEG_19620
   KEGG R00512; MetaNetX MNXR97047

6. ATP:CDP phosphotransferase (rxn00409_c0), EC 2.7.4.6
   ATP + CDP <-> ADP + CTP  (cytosol)
   Genes: EGBHEG_10225
   KEGG R00570; MetaNetX MNXR101936

7. ATP:IDP phosphotransferase (rxn00515_c0), EC 2.7.4.6
   ATP + IDP <-> ADP + ITP  (cytosol)
   Genes: EGBHEG_10225
   KEGG R00722; MetaNetX MNXR101941

8. ATP:dADP phosphotransferase (rxn00839_c0), EC 2.7.4.6
   ATP + dADP <-> ADP + dATP  (cytosol)
   Genes: EGBHEG_10225
   KEGG R01137; MetaNetX MNXR101940

9. ATP:dCMP phosphotransferase (rxn01219_c0), EC 2.7.4.22, 2.7.4.14, 2.7.4.5
   H+ + ATP + dCMP <-> ADP + dCDP  (cytosol)
   Genes: EGBHEG_03945 or EGBHEG_19620
   KEGG R01665; MetaNetX MNXR97053

10. ATP:dCDP phosphotransferase (rxn01673_c0), EC 2.7.4.6
   ATP + dCDP <-> ADP + dCTP  (cytosol)
   Genes: EGBHEG_10225
   KEGG R02326; MetaNetX MNXR101939

11. ATP:dGDP phosphotransferase (rxn01353_c0), EC 2.7.4.6
   ATP + dGDP <-> ADP + dGTP  (cytosol)
   Genes: EGBHEG_10225
   KEGG R01857; MetaNetX MNXR96118

12. ATP:dTDP phosphotransferase (rxn01512_c0), EC 2.7.4.6
   ATP + dTDP <-> ADP + TTP  (cytosol)
   Genes: EGBHEG_10225
   KEGG R02093; MetaNetX MNXR101937

13. ATP:dUDP phosphotransferase (rxn01678_c0), EC 2.7.4.6
   ATP + dUDP <-> ADP + dUTP  (cytosol)
   Genes: EGBHEG_10225
   KEGG R02331; MetaNetX MNXR101938

14. ATP:dIDP phosphotransferase (rxn02517_c0), EC 2.7.4.6
   ATP + dIDP <-> ADP + dITP  (cytosol)
   Genes: EGBHEG_10225
   KEGG R03530; MetaNetX MNXR101934

Genes: EGBHEG_10225, EGBHEG_03945, EGBHEG_19620